Cyanothece_SEED_model (vivarium-collective/cdFBA): Reactions with no subsystem (part 1 of 2)
Organism: an organism or community that the file does not name
293 reactions and 298 genes.

reaction | equation | compartment | EC | gene rule | PMID
rxn08977_c0: quinone reductase | NADPH + H+ + Ubiquinone-8 => NADP + Ubiquinol-8 | cytosol_0 | 1.6.99.6 | unknown gene and fig|6666666.590271.peg.2532 and unknown genes | -
rxn00390_c0: N-Acyl-L-aspartate amidohydrolase | H2O + N-Acyl-L-aspartate <=> L-Aspartate + Carboxylic acid | cytosol_0 | 3.5.1.15 | fig_FEK30_RS01570 | -
rxn12637_c0: aminopeptidase | H2O + gly-asp-L <=> Glycine + L-Aspartate | cytosol_0 | 3.4.13.18 | fig|6666666.590271.peg.19 or fig|6666666.590271.peg.2002 or fig|6666666.590271.peg.155 or fig|6666666.590271.peg.1489 or fig|6666666.590271.peg.1489 | -
rxn12846_c0: Gly-Phe aminopeptidase | H2O + Gly-Phe <=> Glycine + L-Phenylalanine | cytosol_0 | 3.4.11.2 | fig_FEK30_RS06260 | -
rxn12641_c0: aminopeptidase | H2O + L-alanylglycine <=> Glycine + L-Alanine | cytosol_0 | 3.4.13.18 | fig_FEK30_RS03735 | -
AGLAT: L Alanine glyoxylate aminotransferase | L-Alanine + 2 Glyoxalate + 0.5 O2 <=> Pyruvate + Glycine + 2 CO2 + H+ | cytosol_0 | - | fig_FEK30_RS04930 | -
rxn05938_c0: pyruvate ferredoxin oxidoreductase | CoA + Pyruvate + Oxidizedferredoxin => CO2 + Acetyl-CoA + H+ + Reducedferredoxin | cytosol_0 | 1.2.7.1 | fig_FEK30_RS11425 | -
rxn06673_c0: Acetyl-CoA:carbon-dioxide ligase (ADP-forming) | Acetyl-CoA + Carboxybiotin-carboxyl-carrier protein => Malonyl-CoA + Holo-[carboxylase] | cytosol_0 | 6.4.1.2 | fig_FEK30_RS01775 and fig_FEK30_RS04275 and fig_FEK30_RS04275 | -
bio1: Biomass_Syn | 0.156 UDP-glucose + 0.00028 Succinyl-CoA + 0.000638 S-Adenosyl-L-methionine + 0.0193 Spermidine + 0.000638 Heme + 0.000638 5-10-Methylenetetrahydrofolate + 0.000638 Riboflavin + 0.000158 Bactoprenyl diphosphate + 0.00225 Cu2+ + 0.000638 10-Formyltetrahydrofolate + 0.000638 Tetrahydrofolate + 0.0051 NAD + 0.000128 NADH + 0.00956 NH3 + 0.000638 GSH + 0.00319 Sulfate + 0.000638 5-Methyltetrahydrofolate + 5.25e-05 DNA replication + 0.00204 RNA transcription + 0.000574 Protein biosynthesis + 0.000638 FAD + 0.0219 Chlorophyll a + 0.000319 NADP + 0.000957 NADPH + 45.7318 H2O + 45.7318 ATP + 0.000478 CoA + 0.000797 Acetyl-CoA + 8.93e-05 Malonyl-CoA + 0.095 Putrescine + 0.000979 LIPID + 0.00255 Zn2+ + 0.00382 Ca2+ + 0.00319 Na+ + 0.143 K+ + 0.00255 Mn2+ + 0.00637 Mg + 0.000638 Chorismate + 0.00573 Fe2+ + 0.00573 fe3 + 0.0146 (3Z)-Phycocyanobilin + 0.000159 beta-Cryptoxanthin + 0.0523 beta-Carotene + 0.293663 L-Aspartate + 0.268782 L-Glutamate + 0.12706 L-Alanine + 0.293663 L-Asparagine + 0.148822 L-Arginine + 0.147004 L-Proline + 0.0182121 L-Methionine + 0.0294078 L-Cysteine + 0.0932313 Glycine + 0.326459 L-Leucine + 0.242981 L-Valine + 0.201159 L-Serine + 0.227966 L-Threonine + 0.0549541 L-Histidine + 0.0244044 L-Lysine + 0.0790559 L-Tyrosine + 0.138938 L-Phenylalanine + 0.0457554 L-Tryptophan + 0.199664 L-Isoleucine + 0.164268 L-Glutamine + 0.025228 Peptidoglycan subunit + 0.654 Glycogen => 45.7318 ADP + 45.7318 Phosphate + 45.7318 H+ | cytosol_0 | - | - | -
MACPT: Malonyl-ACP-transferase | Malonyl-CoA + ACP => CoA + Malonyl-acyl-carrierprotein- | cytosol_0 | 2.3.1.187 | fig_FEK30_RS02440 | - Closed in the default model.
rxn05392_c0: 7-methyl-octanoyl-ACP:malonyl-[acyl-carrier-protein] C-acyltransferase (decarboxylating) | Malonyl-acyl-carrierprotein- + 7-methyl-octanoyl-ACP + H+ => CO2 + ACP + 9-methyl-3-oxo-decanoyl-ACP | cytosol_0 | 2.3.1.0 | fig_FEK30_RS02440 or fig_FEK30_RS09245 | -
rxn05457_c0: Acyl carrier protein acetyltransferase | CoA + Myristoyl-ACP <=> Myristoyl-CoA + ACP | cytosol_0 | 2.3.1.1 | fig_FEK30_RS09790 | -
rxn05459_c0: stearyl-ACP:[acyl-carrier-protein] transferase | CoA + Octodecanoyl-ACP <=> strcoa + ACP | cytosol_0 | 2.3.1.3 | fig_FEK30_RS15215 or fig_FEK30_RS14250 or fig_FEK30_RS03815 | -
rxn05358_c0: 2-methylbutanoyl-CoA:[acyl-carrier-protein] transferase | 2-Methylbutyryl-CoA + ACP <=> CoA + 2-methylbutyryl-ACP | cytosol_0 | 2.3.1.0 | fig|6666666.590271.peg.273 | -
rxn05359_c0: 4-methyl-3-oxo-hexanoyl-ACP:malonyl-[acyl-carrier-protein] C-acyltransferase (decarboxylating) | Malonyl-acyl-carrierprotein- + 2-methylbutyryl-ACP + H+ => CO2 + ACP + 4-methyl-3-oxo-hexanoyl-ACP | cytosol_0 | 2.3.1.0 | fig_FEK30_RS067152 | -
rxn09436_c0: fatty-acyl-ACP synthase (n-C14:0ACP), mitochondrial | 2 NADP + ACP + Myristoyl-ACP + H2O + CO2 => Dodecanoyl-ACP + 2 NADPH + 3 H+ + Malonyl-acyl-carrierprotein- | cytosol_0 | - | fig_FEK30_RS09970 | -
rxn05400_c0: 11-methyl-dodecanoyl-ACP:malonyl-[acyl-carrier-protein] C-acyltransferase (decarboxylating) | Malonyl-acyl-carrierprotein- + 11-methyl-dodecanoyl-ACP + H+ => CO2 + ACP + 13-methyl-3-oxo-tetra-decanoyl-ACP | cytosol_0 | 2.3.1.0 | fig_FEK30_RS02440 | -
rxn05401_c0: 13-methyl-3-oxo-tetra-decanoyl-ACP:NADP+ oxidoreductase | 13-methyl-3-oxo-tetra-decanoyl-ACP + H+ + NADPH => 13-methyl-3-hydroxy-tetra-decanoyl-ACP + NADP | cytosol_0 | 1.1.1.0 | fig_FEK30_RS01395 | -
rxn05396_c0: 9-methyl-decanoyl-ACP:malonyl-[acyl-carrier-protein] C-acyltransferase (decarboxylating) | Malonyl-acyl-carrierprotein- + 9-methyl-decanoyl-ACP + H+ => CO2 + ACP + 11-methyl-3-oxo-dodecanoyl-ACP | cytosol_0 | 2.3.1.0 | (fig|6666666.590271.peg.1737 or fig|6666666.590271.peg.1712) and fig|6666666.590271.peg.1166 | -
rxn05397_c0: 11-methyl-3-oxo-dodecanoyl-ACP:NADP+ oxidoreductase | 11-methyl-3-oxo-dodecanoyl-ACP + H+ + NADPH => 11-methyl-3-hydroxy-dodecanoyl-ACP + NADP | cytosol_0 | 1.1.1.0 | unknown gene | -
rxn05398_c0: 11-methyl-3-hydroxy-dodecanoyl-ACP hydro-lyase | 11-methyl-3-hydroxy-dodecanoyl-ACP => H2O + 11-methyl-trans-dodec-2-enoyl-ACP | cytosol_0 | 4.2.1.0 | fig_FEK30_RS04395 | -
rxn05442_c0: 11-methyl-trans-dodec-2-enoyl-ACP:NAD+ oxidoreductase (A-specific) | NADH + H+ + 11-methyl-trans-dodec-2-enoyl-ACP => NAD + 11-methyl-dodecanoyl-ACP | cytosol_0 | 1.3.1.0 | fig|6666666.590271.peg.2462 | -
BKAS: Beta-ketoacyl-ACP-synthase | Acetyl-CoA + Malonyl-acyl-carrierprotein- + H+ => CO2 + CoA + Acetoacetyl-ACP | cytosol_0 | - | fig_FEK30_RS09360 | -
HBAOR: (3R)-3-Hydroxybutanoyl-[acyl-carrier protein]-NADP oxidoreductase | H+ + NADPH + Acetoacetyl-ACP => (R)-3-Hydroxybutanoyl-[acyl-carrier protein] + NADP | cytosol_0 | - | fig_FEK30_RS01395 and fig_FEK30_RS05600 | -
HBUHL: (3R)-3-Hydroxybutanoyl-[acyl-carrier-protein] hydro-lyase | (R)-3-Hydroxybutanoyl-[acyl-carrier protein] => H2O + But-2-enoyl-[acyl-carrier protein] | cytosol_0 | - | fig_FEK30_RS04395 | -
HXDAT: Hexadecanoyl-[acyl-carrier-protein]:malonyl-[acyl-carrier-protein]-C-acyltransferase | H+ + Malonyl-acyl-carrierprotein- + Palmitoyl-ACP => ACP + 3-Oxostearoyl-[acp] + CO2 | cytosol_0 | - | fig_FEK30_RS12725 | -
HDDPOR: 3R-3-Hydroxyoctadecanoy-[acyl-carrier-protein]:NADP+ oxidoreductase | H+ + NADPH + 3-Oxostearoyl-[acp] => (3R)-3-Hydroxyoctadecanoyl-[acyl-carrier protein] + NADP | cytosol_0 | - | - | -
HDODHL: 3R-3- Hydroxyoctadecanoyl-[acyl-carrier-protein] hydro-lyase | (3R)-3-Hydroxyoctadecanoyl-[acyl-carrier protein] => H2O + trans-octadec-2-enoyl-[acyl-carrier protein] | cytosol_0 | - | - | -
ODMCAT: Octadecanoyl-[acyl-carrier protein]:malonyl-CoA  C-acyltransferase | H+ + NADH + trans-octadec-2-enoyl-[acyl-carrier protein] => Octadecanoyl-ACP + NAD | cytosol_0 | - | - | -
GPATF: Glycerol-3-phosphate-O-acyltransferase | Octadecanoyl-ACP + Glycerol-3-phosphate => 1-Acyl-sn-glycerol 3-phosphate + ACP + H+ | cytosol_0 | - | fig_FEK30_RS09320 | -
AGPATF: 1-acylglycerol-3-phosphate O-acyltransferase | Palmitoyl-ACP + 1-Acyl-sn-glycerol 3-phosphate => 1,2-diacyl-sn-glycerol 3-phosphate + ACP + 2 H+ | cytosol_0 | - | fig_FEK30_RS06720 | -
DAGCK: Diacylglycerol kinase | H2O + 0.01 1,2-diacyl-sn-glycerol 3-phosphate => 0.01 1,2-Diacyl-sn-glycerol + Phosphate | cytosol_0 | - | fig_FEK30_RS13150 | -
DGSQTF: UDP-sulfoquinovose-diacylglycerol alpha-D-sulfoquinovosyltransferase | 0.02 1,2-Diacyl-sn-glycerol + UDP-6-sulfoquinovose <=> 0.02 Phosphatidyl glycerol + UDP + H+ | cytosol_0 | - | - | -
LIPIDBS: Lipid biosynthesis | Monogalactosyl diacylglycerol + Phosphatidyl glycerol + Phosphatidyl glycerol + Digalactosyl diacylglycerol => LIPID | cytosol_0 | - | - | -
bio2: Biomass Syn hetero | 0.156 UDP-glucose + 0.00028 Succinyl-CoA + 0.000638 S-Adenosyl-L-methionine + 0.0193 Spermidine + 0.000638 Heme + 0.000638 5-10-Methylenetetrahydrofolate + 0.000638 Riboflavin + 0.000158 Bactoprenyl diphosphate + 0.00225 Cu2+ + 0.000638 10-Formyltetrahydrofolate + 0.000638 Tetrahydrofolate + 0.0051 NAD + 0.000128 NADH + 0.00956 NH3 + 0.000638 GSH + 0.00319 Sulfate + 0.000638 5-Methyltetrahydrofolate + 5.25e-05 DNA replication + 0.00204 RNA transcription + 0.000574 Protein biosynthesis + 0.000638 FAD + 0.0219 Chlorophyll a + 0.000319 NADP + 0.000957 NADPH + 34.6099 H2O + 39.3462 ATP + 0.000478 CoA + 0.000797 Acetyl-CoA + 8.93e-05 Malonyl-CoA + 0.095 Putrescine + 0.000979 LIPID + 0.00255 Zn2+ + 0.00382 Ca2+ + 0.00319 Na+ + 0.143 K+ + 0.00255 Mn2+ + 0.00637 Mg + 0.000638 Chorismate + 0.00573 Fe2+ + 0.00573 fe3 + 0.0146 (3Z)-Phycocyanobilin + 0.000159 beta-Cryptoxanthin + 0.0523 beta-Carotene + 0.293663 L-Aspartate + 0.268782 L-Glutamate + 0.12706 L-Alanine + 0.293663 L-Asparagine + 0.148822 L-Arginine + 0.147004 L-Proline + 0.0182121 L-Methionine + 0.0294078 L-Cysteine + 0.0932313 Glycine + 0.326459 L-Leucine + 0.242981 L-Valine + 0.201159 L-Serine + 0.227966 L-Threonine + 0.0549541 L-Histidine + 0.0244044 L-Lysine + 0.0790559 L-Tyrosine + 0.138938 L-Phenylalanine + 0.0457554 L-Tryptophan + 0.199664 L-Isoleucine + 0.164268 L-Glutamine + 0.025228 Peptidoglycan subunit => 39.21 ADP + 39.2062 Phosphate + 38.21 H+ | cytosol_0 | - | - | -
bio3: Biomass Syn mixo | 0.156 UDP-glucose + 0.00028 Succinyl-CoA + 0.000638 S-Adenosyl-L-methionine + 0.0193 Spermidine + 0.000638 Heme + 0.000638 5-10-Methylenetetrahydrofolate + 0.000638 Riboflavin + 0.000158 Bactoprenyl diphosphate + 0.00225 Cu2+ + 0.000638 10-Formyltetrahydrofolate + 0.000638 Tetrahydrofolate + 0.0051 NAD + 0.000128 NADH + 0.00956 NH3 + 0.000638 GSH + 0.00319 Sulfate + 0.000638 5-Methyltetrahydrofolate + 5.25e-05 DNA replication + 0.00204 RNA transcription + 0.000574 Protein biosynthesis + 0.000638 FAD + 0.0219 Chlorophyll a + 0.000319 NADP + 0.000957 NADPH + 33.7899 H2O + 38.5262 ATP + 0.000478 CoA + 0.000797 Acetyl-CoA + 8.93e-05 Malonyl-CoA + 0.095 Putrescine + 0.000979 LIPID + 0.00255 Zn2+ + 0.00382 Ca2+ + 0.00319 Na+ + 0.143 K+ + 0.00255 Mn2+ + 0.00637 Mg + 0.000638 Chorismate + 0.00573 Fe2+ + 0.00573 fe3 + 0.0146 (3Z)-Phycocyanobilin + 0.000159 beta-Cryptoxanthin + 0.0523 beta-Carotene + 0.293663 L-Aspartate + 0.268782 L-Glutamate + 0.12706 L-Alanine + 0.293663 L-Asparagine + 0.148822 L-Arginine + 0.147004 L-Proline + 0.0182121 L-Methionine + 0.0294078 L-Cysteine + 0.0932313 Glycine + 0.326459 L-Leucine + 0.242981 L-Valine + 0.201159 L-Serine + 0.227966 L-Threonine + 0.0549541 L-Histidine + 0.0244044 L-Lysine + 0.0790559 L-Tyrosine + 0.138938 L-Phenylalanine + 0.0457554 L-Tryptophan + 0.199664 L-Isoleucine + 0.164268 L-Glutamine + 0.025228 Peptidoglycan subunit => 38.39 ADP + 38.3862 Phosphate + 38.39 H+ | cytosol_0 | - | - | -
UGDGTF: UDPglucose:1,2-diacylglycerol 3-D-glucosyltransferase | 1,2-Diacyl-sn-glycerol + UDP-glucose <=> Monoglucosyl diacylglycerol + UDP | cytosol_0 | - | - | -
GLDAE: Glucosyl-diacylglycerol epimerization | Monoglucosyl diacylglycerol <=> Monogalactosyl diacylglycerol + 4 H+ | cytosol_0 | - | - | -
DGDGST: digalactosyl-diacylglycerol-synthase | Monogalactosyl diacylglycerol + UDP-galactose <=> UDP + Digalactosyl diacylglycerol | cytosol_0 | - | fig_FEK30_RS08490 | -
PHPCTF: phosphatidate cytidylyltransferase | 0.02 1,2-diacyl-sn-glycerol 3-phosphate + CTP + H+ => PPi + 0.02 CDP-diacylglycerol | cytosol_0 | - | fig_FEK30_RS02005 | -
CDGPTF: CDPdiacylglycerol:sn-glycerol-3-phosphate 3-phosphatidyltransferase | 5 O2 + 7 H+ + CDP-diacylglycerol => Phosphatidylglycerophosphate + 6 CO2 + 3 NH3 | cytosol_0 | - | fig_FEK30_RS08490 | -
PGLYPH: Phosphatidylglycerophosphate phosphohydrolase | 0.02 Phosphatidylglycerophosphate => 0.02 Phosphatidyl glycerol | cytosol_0 | - | - | -
rxn05393_c0: 9-methyl-3-oxo-decanoyl-ACP:NADP+ oxidoreductase | 9-methyl-3-oxo-decanoyl-ACP + NADPH + H+ => 9-methyl-3-hydroxy-decanoyl-ACP + NADP | cytosol_0 | 1.1.1.0 | unknown gene | -
rxn05394_c0: 9-methyl-3-hydroxy-decanoyl-ACP hydro-lyase | 9-methyl-3-hydroxy-decanoyl-ACP => 9-methyl-trans-dec-2-enoyl-ACP + H2O | cytosol_0 | 4.2.1.0 | unknown gene | -
rxn06672_c0: biotin-carboxyl-carrier-protein:carbon-dioxide ligase (ADP-forming) | ATP + H2CO3 + Holo-[carboxylase] <=> ADP + Phosphate + H+ + Carboxybiotin-carboxyl-carrier protein | cytosol_0 | 6.3.4.14 | fig_FEK30_RS01775 and fig_FEK30_RS04275 and fig_FEK30_RS14885 and fig_FEK30_RS04305 | -
rxn01133_c0: Acetyl-CoA:maltose O-acetyltransferase | Acetyl-CoA + Maltose => CoA + Acetyl-maltose | cytosol_0 | 2.3.1.79 | fig|6666666.590271.peg.1049 | -
CSY: Citramalate-synthase | Pyruvate + H2O + Acetyl-CoA => Citramalate + H+ + CoA | cytosol_0 | - | fig_FEK30_RS07750 and fig_FEK30_RS10975 | -
rxn05902_c0: sulphite reductase | 3 H2O + H2S + 3 Oxidizedferredoxin <=> 7 H+ + Sulfite + 3 Reducedferredoxin | cytosol_0 | 1.8.7.1 | fig_FEK30_RS02810 | -
Ferdxoxi: FerredoxinNADPH_oxidoreductase | H+ + NADP + 2 Reducedferredoxin <=> 2 Oxidizedferredoxin + NADPH | cytosol_0 | - | fig_FEK30_RS08355 | -
PCFOR: Phycocyanobilin ferredoxin oxidoreductase | 4 Oxidizedferredoxin + (3Z)-Phycocyanobilin => 4 Reducedferredoxin + 4 H+ + Biliverdin | cytosol_0 | - | fig_FEK30_RS15365 | -
PHYFO: Phycocyanobilin:ferredoxin oxidoreductase | Biliverdin + 4 H+ + 4 Reducedferredoxin => 4 Oxidizedferredoxin + (3Z)-Phycocyanobilin | cytosol_0 | - | fig_FEK30_RS15365 | -
Nitrdfx: Nitrite reductase Ferredoxin | 8 H+ + Nitrite + 6 Reducedferredoxin => 6 Oxidizedferredoxin + 2 H2O + NH3 | cytosol_0 | - | fig_FEK30_RS13575 or fig_FEK30_RS13695 | - Closed in the default model.
NitrdfxII: Nitrite reductase FerredoxinII | Nitrate + 2 H+ + 2 Reducedferredoxin => 2 Oxidizedferredoxin + H2O + Nitrite | cytosol_0 | - | fig_FEK30_RS13575 or fig_FEK30_RS13695 or fig_FEK30_RS10755 | -
GLUSYN: Glutamate synthase ferredoxin | L-Glutamine + 2 H+ + 2 Reducedferredoxin + 2-Oxoglutarate => 2 Oxidizedferredoxin + 2 L-Glutamate | cytosol_0 | - | fig_FEK30_RS01525 | - Closed in the default model.
rxn01210_c0: 10-Formyltetrahydrofolate:L-glutamate ligase (ADP-forming) | ATP + L-Glutamate + 10-Formyltetrahydrofolate => ADP + Phosphate + H+ + 10-Formyl-THF-L-glutamate | cytosol_0 | 6.3.2.12, 6.3.2.17 | fig_FEK30_RS06085 | -
rxn12634_c0: methionyl aminopeptidase | H2O + gly-glu-L <=> L-Glutamate + Glycine | cytosol_0 | - | fig_FEK30_RS10560 | -
rxn12640_c0: methionyl aminopeptidase | H2O + ala-L-glu-L <=> L-Glutamate + L-Alanine | cytosol_0 | - | fig_FEK30_RS10560 | -
rxn02339_c0: 4-Hydroxy-L-glutamate:2-oxoglutarate aminotransferase | 2-Oxoglutarate + 4-Hydroxy-L-glutamate <=> L-Glutamate + 4-Hydroxy-2-oxoglutarate | cytosol_0 | 2.6.1.23, 2.6.1.1 | fig_FEK30_RS05520 | -
rxn00181_c0: ATP:L-glutamate 1-phosphotransferase | ATP + L-Glutamate + H+ <=> ADP + L-Glutamyl 1-phosphate | cytosol_0 | 2.7.2.13 | fig_FEK30_RS07525 | -
POGAT: 3-Phosphoserine-2-oxoglutarat-aminotransferase | L-Glutamate + 3-Phosphonooxypyruvate <=> 2-Oxoglutarate + phosphoserine | cytosol_0 | - | fig_FEK30_RS04890 | -
PSPE: phosphoserine phosphatase | H2O + phosphoserine => Phosphate + L-Serine + H+ | cytosol_0 | - | fig_FEK30_RS05935 and fig_FEK30_RS08635 and fig_FEK30_RS14835 | -
rxn03380_c0: L-Serine hydro-lyase (adding homocysteine) | L-Serine + Selenohomocysteine <=> H2O + Selenocystathionine | cytosol_0 | 4.2.1.22 | fig_FEK30_RS09505 | -
GCGL: L-Glutamate:L-cysteine-gamma-ligase | ATP + L-Glutamate + L-Cysteine => ADP + Phosphate + H+ + gamma-Glutamylcysteine | cytosol_0 | - | fig_FEK30_RS03490 | -
rxn12644_c0: methionyl aminopeptidase | H2O + ala-L-Thr-L <=> L-Alanine + L-Threonine | cytosol_0 | - | fig_FEK30_RS10560 | -
rxn12639_c0: aminopeptidase | H2O + Ala-Gln <=> L-Alanine + L-Glutamine | cytosol_0 | 3.4.13.18 | fig|6666666.590271.peg.19 or fig|6666666.590271.peg.2002 or fig|6666666.590271.peg.155 or fig|6666666.590271.peg.1489 or fig|6666666.590271.peg.1489 | -
rxn12633_c0: aminopeptidase | H2O + ala-L-asp-L <=> L-Alanine + L-Aspartate | cytosol_0 | 3.4.13.18 | fig|6666666.590271.peg.2002 or fig|6666666.590271.peg.19 or fig|6666666.590271.peg.155 or fig|6666666.590271.peg.1489 or fig|6666666.590271.peg.1489 | -
rxn12636_c0: methionyl aminopeptidase | H2O + H+ + met-L-ala-L <=> L-Alanine + L-Methionine | cytosol_0 | - | fig_FEK30_RS10560 | -
ASPAMOLI: L-aspartate:ammonia ligase (AMP-forming) | L-Aspartate + ATP + NH3 <=> AMP + PPi + L-Asparagine | cytosol_0 | - | fig_FEK30_RS15175 | -
rxn12645_c0: methionyl aminopeptidase | H2O + gly-asn-L <=> Glycine + L-Asparagine | cytosol_0 | - | fig_FEK30_RS10560 | -
rxn12847_c0: Gly-Try aminopeptidase | H2O + Gly-Tyr <=> Glycine + L-Tyrosine | cytosol_0 | 3.4.11.2 | fig_FEK30_RS06260 | -
rxn12646_c0: aminopeptidase | H2O + Gly-Gln <=> Glycine + L-Glutamine | cytosol_0 | 3.4.13.18 | fig|6666666.590271.peg.19 or fig|6666666.590271.peg.2002 or fig|6666666.590271.peg.155 or fig|6666666.590271.peg.1489 or fig|6666666.590271.peg.1489 | -
rxn12844_c0: Gly-Cys aminopeptidase | H2O + Gly-Cys <=> Glycine + L-Cysteine | cytosol_0 | 3.4.11.2 | fig_FEK30_RS06260 | -
rxn12845_c0: Gly-Leu aminopeptidase | H2O + Gly-Leu <=> Glycine + L-Leucine | cytosol_0 | 3.4.11.2 | fig_FEK30_RS01885 | -
rxn09310_c0: thiazole phosphate synthesis | ATP + L-Tyrosine + L-Cysteine + 1-deoxy-D-xylulose5-phosphate => H2O + CO2 + PPi + AMP + L-Alanine + 4-Methyl-5--2-phosphoethyl-thiazole + 4-Hydroxy-benzylalcohol | cytosol_0 | - | fig_FEK30_RS17170 | -
THEAML: L-threonine ammonia-lyase (2-oxobutanoate-forming) | L-Threonine <=> NH3 + 2-Oxobutyrate | cytosol_0 | - | fig_FEK30_RS12365 | -
rxn03194_c0: (S)-2-Aceto-2-hydroxybutanoate pyruvate-lyase (carboxylating) | 2-Oxobutyrate + 2-Hydroxyethyl-ThPP <=> TPP + 2-Aceto-2-hydroxybutanoate | cytosol_0 | 2.2.1.6 | fig_FEK30_RS03175 and fig_FEK30_RS03500 and fig_FEK30_RS03655 | -
rxn02185_c0: 2-Acetolactate pyruvate-lyase (carboxylating) | TPP + ALCTT <=> Pyruvate + 2-Hydroxyethyl-ThPP | cytosol_0 | 2.2.1.6 | fig_FEK30_RS03175 | -
rxn10626_c0: 2-succinyl-6-hydroxy-2,4-cyclohexadiene-1-carboxylate synthase | Pyruvate + SHCHC => 4-Oxobutanoate + Isochorismate | cytosol_0 | - | fig_FEK30_RS11950 | -
PYOXACET: pyruvate:2-oxobutanoate acetaldehydetransferase (decarboxylating) | 2-Oxobutyrate + Pyruvate + H+ <=> 2-Aceto-2-hydroxybutanoate + CO2 | cytosol_0 | - | fig_FEK30_RS03175 and fig_FEK30_RS03500 and fig_FEK30_RS03655 | -
ACEHYBNO: (S)-2-Aceto-2-hydroxybutanoate:NADP+ oxidoreductase (isomerizing) | 2-Aceto-2-hydroxybutanoate <=> (R)-3-Hydroxy-3-methyl-2-oxopentanoate | cytosol_0 | - | fig_FEK30_RS10565 | -
DHMETPNO: (R)-2,3-Dihydroxy-3-methylpentanoate:NADP+ oxidoreductase (isomerizing) | NADPH + (R)-3-Hydroxy-3-methyl-2-oxopentanoate + H+ => 2,3-Dihydroxy-3-methylvalerate + NADP | cytosol_0 | - | fig_FEK30_RS10565 | -
ASHLY: L-Aspartate-4-semialdehyde-hydro-lyase | Pyruvate + L-Aspartate4-semialdehyde => H+ + 2 H2O + Dihydrodipicolinate | cytosol_0 | - | fig_FEK30_RS10545 | -
THDNPOR: 2-3-4-5-Tetrahydrodipicolinate-NADP-oxidoreductase | Dihydrodipicolinate + NADPH + H+ => NADP + tetrahydrodipicolinate | cytosol_0 | - | fig_FEK30_RS08510 | -
DLDH: D-lactate_dehydrogenase | NAD + D-Lactate <=> H+ + NADH + Pyruvate | cytosol_0 | - | fig_FEK30_RS01390 | -
HOXYFU: Heme oxygenase 1 (ferredoxin utilizing) | 6 Reducedferredoxin + 3.5 O2 + Heme + 8 H+ => Biliverdin + 3 H2O + 6 Oxidizedferredoxin + Fe2+ + CO2 | cytosol_0 | - | fig_FEK30_RS14875 or fig_FEK30_RS11955 | -
rxn08180_c0: Biotin synthase | S-Adenosyl-L-methionine + S + Dethiobiotin => L-Methionine + H+ + BIOT + 5'-Deoxyadenosine | cytosol_0 | 2.8.1.6 | fig_FEK30_RS05605 and fig_FEK30_RS08710 and fig_FEK30_RS13495 and fig_FEK30_RS08050 | -
rxn06734_c0: Biotin:apo-[propionyl-CoA:carbon-dioxide ligase (ADP-forming)] | ATP + BIOT + Apo-[propionyl-CoA-carboxylase (ATP-hydrolysing)] + H+ <=> PPi + AMP + Holo-[propionyl-CoA-carboxylase (ATP-hydrolysing)] | cytosol_0 | 6.3.4.10 | fig_FEK30_RS04465 | -
rxn05250_c0: FACOAL160(ISO) | ATP + CoA + fa6 + H+ => PPi + AMP + fa6coa | cytosol_0 | 6.2.1.3 | fig_FEK30_RS07480 | -
rxn00973_c0: citrate hydroxymutase | Citrate <=> Isocitrate | cytosol_0 | 4.2.1.3 | fig_FEK30_RS12755 | -
rxn05063_c0: carbamate hydro-lyase | H2O + Cyanate => Carbamate | cytosol_0 | 4.2.1.104 | fig_FEK30_RS07295 or fig_FEK30_RS08400 | -
rxn13783_c0: DNA replication | => DNA replication | cytosol_0 | - | fig_FEK30_RS11235 and fig_FEK30_RS01480 and fig_FEK30_RS10490 and fig_FEK30_RS12125 and fig_FEK30_RS10585 and fig_FEK30_RS06215 and fig_FEK30_RS10455 | -
rxn03046_c0: ATP:guanidinoethyyl-methyl-phosphate phosphotransferase | ATP + Guanidinoethyl methyl phosphate <=> ADP + H+ + N'-Phosphoguanidinoethyl methyl phosphate | cytosol_0 | 2.7.3.7 | fig|6666666.590271.peg.112 | -
rxn10126_c0: succinate dehyrdogenase | FADH2 + Ubiquinone-8 => FAD + Ubiquinol-8 | cytosol_0 | - | fig_FEK30_RS02490 and fig_FEK30_RS08890 | -
rxn05814_c0: ATP:nucleoside-phosphate phosphotransferase | ATP + Nucleoside phosphate <=> ADP + NDP | cytosol_0 | 2.7.4.4 | fig_FEK30_RS09620 and fig_FEK30_RS05785 | -
rxn02479_c0: 2,6-dioxo-6-phenylhexanoate:NADP+ delta2-oxidoreductase | NADP + 2,6-Dioxo-6-phenylhexanoate <=> NADPH + H+ + 2,6-Dioxo-6-phenylhexa-3-enoate | cytosol_0 | 1.3.1.40 | fig|6666666.590271.peg.1332 | -
rxn08296_c0: diacylglycerol kinase (n-C14:1) | ATP + 1,2-Diacyl-sn-glycerol ditetradec-7-enoyl <=> ADP + 1,2-ditetradec-7-enoyl-sn-glycerol 3-phosphate | cytosol_0 | 2.7.1.107 | fig_FEK30_RS13150 | -
rxn08308_c0: CDP-diacylglycerol synthetase (n-C14:1) | CTP + 1,2-ditetradec-7-enoyl-sn-glycerol 3-phosphate <=> PPi + CDP-1,2-ditetradec-7-enoylglycerol | cytosol_0 | 2.7.7.41 | fig_FEK30_RS02005 | -
rxn09110_c0: Phosphatidylglycerol synthase (n-C14:1) | Glycerol-3-phosphate + CDP-1,2-ditetradec-7-enoylglycerol <=> CMP + Phosphatidylglycerophosphate ditetradec-7-enoyl | cytosol_0 | 2.7.8.5 | fig_FEK30_RS08490 | -
rxn05733_c0: O3 acetyl L serine thiosulfate 2 amino 2 carboxyethyltransferase reducing L cysteine forming | H2S2O3 + O-Acetyl-L-serine + trdrd => Acetate + Sulfite + L-Cysteine + trdox | cytosol_0 | 4.2.99.8, 2.5.1.47, 2.5.1.49 | fig_FEK30_RS05305 | -
ACL: Acetate-CoA-ligase | ATP + CoA + Acetate + H+ => PPi + AMP + Acetyl-CoA | cytosol_0 | - | fig_FEK30_RS13630 | -
rxn12158_c0: ADP:alpha-D-aldose-1-phosphate adenylyltransferase | Phosphate + ADPglucose + H+ => ADP + Glucose-1-phosphate | cytosol_0 | 2.7.7.36 | fig_FEK30_RS05705 | -
UDPGTF: UTP:alpha-D-glucose-1-phosphate-uridylyltransferase | UTP + Glucose-1-phosphate <=> PPi + UDP-glucose | cytosol_0 | - | fig_FEK30_RS09635 | -
rxn08669_c0: Glycerophosphodiester phosphodiesterase (Glycerophosphoglycerol) | H2O + Glycerophosphoglycerol <=> Glycerol-3-phosphate + Glycerol | cytosol_0 | 3.1.4.46 | fig_FEK30_RS03840 | -
rxn10262_c0: isopentadecanoyl-CDPdiacylglycerol:sn-glycerol-3-phosphate 3-phosphatidyltransferase | Glycerol-3-phosphate + CDP-1,2-diisopentadecanoylglycerol <=> CMP + Diisopentadecanoylphosphatidylglycerophosphate | cytosol_0 | 2.7.8.5 | fig_FEK30_RS08490 | -
rxn10263_c0: anteisopentadecanoyl-CDPdiacylglycerol:sn-glycerol-3-phosphate 3-phosphatidyltransferase | Glycerol-3-phosphate + CDP-1,2-dianteisopentadecanoylglycerol <=> CMP + Dianteisopentadecanoylphosphatidylglycerophosphate | cytosol_0 | 2.7.8.5 | fig_FEK30_RS08490 | -
rxn09111_c0: Phosphatidylglycerol synthase (n-C16:0) | Glycerol-3-phosphate + CDP-1,2-dihexadecanoylglycerol <=> CMP + Phosphatidylglycerophosphate dihexadecanoyl | cytosol_0 | 2.7.8.5 | fig_FEK30_RS08490 | -
rxn09114_c0: Phosphatidylglycerol synthase (n-C18:1) | Glycerol-3-phosphate + CDP-1,2-dioctadec-11-enoylglycerol <=> CMP + Phosphatidylglycerophosphate dioctadec-11-enoyl | cytosol_0 | 2.7.8.5 | fig_FEK30_RS08490 | -
rxn14017_c0: sn-glycerol 3-phosphate:ubiquinone oxidoreductase | Glycerol-3-phosphate + Q <=> Glycerone-phosphate + QH2 | cytosol_0 | 1.1.5.3 | fig_FEK30_RS03910 | -
rxn14229_c0: sn-glycerol 3-phosphate:quinone oxidoreductase | Glycerol-3-phosphate + Chinone <=> Glycerone-phosphate + Quinol | cytosol_0 | 1.1.5.3 | fig_FEK30_RS03910 | -
rxn00743_c0: Glycerone phosphate phosphohydrolase (alkaline optimum) | H2O + Glycerone-phosphate => Phosphate + Glycerone + H+ | cytosol_0 | 3.1.3.1 | fig_FEK30_RS01315 | -
rxn10264_c0: isohexadecanoyl-CDPdiacylglycerol:sn-glycerol-3-phosphate 3-phosphatidyltransferase | Glycerol-3-phosphate + CDP-1,2-diisohexadecanoylglycerol <=> CMP + Diisohexadecanoylphosphatidylglycerophosphate | cytosol_0 | 2.7.8.5 | fig_FEK30_RS08490 | -
rxn09113_c0: Phosphatidylglycerol synthase (n-C18:0) | Glycerol-3-phosphate + CDP-1,2-dioctadecanoylglycerol <=> CMP + Phosphatidylglycerophosphate dioctadecanoyl | cytosol_0 | 2.7.8.5 | fig_FEK30_RS08490 | -
rxn09109_c0: Phosphatidylglycerol synthase (n-C14:0) | Glycerol-3-phosphate + CDP-1,2-ditetradecanoylglycerol <=> CMP + Phosphatidylglycerophosphate ditetradecanoyl | cytosol_0 | 2.7.8.5 | fig_FEK30_RS08490 | -
rxn10261_c0: isotetradecanoyl-CDPdiacylglycerol:sn-glycerol-3-phosphate 3-phosphatidyltransferase | Glycerol-3-phosphate + CDP-1,2-diisotetradecanoylglycerol <=> CMP + Diisotetradecanoylphosphatidylglycerophosphate | cytosol_0 | 2.7.8.5 | fig_FEK30_RS08490 | -
rxn09108_c0: Phosphatidylglycerol synthase (n-C12:0) | Glycerol-3-phosphate + CDP-1,2-didodecanoylglycerol <=> CMP + Phosphatidylglycerophosphate didodecanoyl | cytosol_0 | 2.7.8.5 | fig_FEK30_RS08490 | -
rxn09112_c0: Phosphatidylglycerol synthase (n-C16:1) | Glycerol-3-phosphate + CDP-1,2-dihexadec-9-enoylglycerol <=> CMP + Phosphatidylglycerophosphate dihexadec-9-enoyl | cytosol_0 | 2.7.8.5 | fig_FEK30_RS08490 | -
rxn10205_c0: isoheptadecanoyl-glycerol-3-phosphate O-acyltransferase | fa11coa + Glycerol-3-phosphate => 1-isoheptadecanoyl-sn-glycerol 3-phosphate + CoA | cytosol_0 | 2.3.1.15 | fig_FEK30_RS09320 | -
rxn10214_c0: isoheptadecanoyl-1-acylglycerol-3-phosphate O-acyltransferase | 1-isoheptadecanoyl-sn-glycerol 3-phosphate + fa11coa => CoA + 1,2-diisoheptadecanoyl-sn-glycerol 3-phosphate | cytosol_0 | 2.3.1.51 | fig_FEK30_RS01540 or fig_FEK30_RS08695 | -
rxn10206_c0: anteisoheptadecanoyl-glycerol-3-phosphate O-acyltransferase | fa12coa + Glycerol-3-phosphate => CoA + 1-anteisoheptadecanoyl-sn-glycerol 3-phosphate | cytosol_0 | 2.3.1.15 | fig_FEK30_RS09320 | -
rxn10215_c0: anteisoheptadecanoyl-1-acylglycerol-3-phosphate O-acyltransferase | fa12coa + 1-anteisoheptadecanoyl-sn-glycerol 3-phosphate => 1,2-dianteisoheptadecanoyl-sn-glycerol 3-phosphate + CoA | cytosol_0 | 2.3.1.51 | fig_FEK30_RS01540 | -
rxn10060_c0: NAD kinase (dTTP) | NAD + TTP <=> NADP + dTDP | cytosol_0 | 2.7.1.23 | fig_FEK30_RS02790 or fig_FEK30_RS05150 | -
rxn12638_c0: methionyl aminopeptidase | H2O + gly-pro-L => Glycine + L-Proline + H+ | cytosol_0 | - | fig_FEK30_RS10560 | -
rxn05248_c0: FACOAL150(anteiso) | ATP + CoA + fa4 + H+ => PPi + AMP + fa4coa | cytosol_0 | 6.2.1.3 | fig_FEK30_RS07480 | -
rxn10256_c0: isopentadecanoyl-Diacylglycerol kinase | ATP + 1,2-Diisopentadecanoyl-sn-glycerol <=> ADP + 1,2-diisopentadecanoyl-sn-glycerol 3-phosphate | cytosol_0 | 2.7.1.107 | fig_FEK30_RS13150 | -
rxn10223_c0: isopentadecanoyl-phosphatidate cytidylyltransferase | CTP + 1,2-diisopentadecanoyl-sn-glycerol 3-phosphate <=> PPi + CDP-1,2-diisopentadecanoylglycerol | cytosol_0 | 2.7.7.41 | fig_FEK30_RS02005 | -
rxn03848_c0: Biuret amidohydrolase | H2O + H+ + Biuret <=> CO2 + NH3 + Urea | cytosol_0 | 3.5.1.84 | fig|6666666.590271.peg.27 | -
rxn00798_c0: D ribose aldose ketose isomerase | D-Ribose <=> D-Ribulose | cytosol_0 | 5.3.1.20 | fig_FEK30_RS10520 | -
rxn08300_c0: diacylglycerol kinase (n-C18:1) | ATP + 1,2-Diacyl-sn-glycerol dioctadec-11-enoyl <=> ADP + 1,2-dioctadec-11-enoyl-sn-glycerol 3-phosphate | cytosol_0 | 2.7.1.107 | fig_FEK30_RS13150 | -
rxn08312_c0: CDP-diacylglycerol synthetase (n-C18:1) | CTP + 1,2-dioctadec-11-enoyl-sn-glycerol 3-phosphate <=> PPi + CDP-1,2-dioctadec-11-enoylglycerol | cytosol_0 | 2.7.7.41 | fig_FEK30_RS02005 | -
rxn08297_c0: diacylglycerol kinase (n-C16:0) | ATP + 1,2-Diacyl-sn-glycerol dihexadecanoyl <=> ADP + 1,2-dihexadecanoyl-sn-glycerol 3-phosphate | cytosol_0 | 2.7.1.107 | fig_FEK30_RS13150 | -
rxn08309_c0: CDP-diacylglycerol synthetase (n-C16:0) | CTP + 1,2-dihexadecanoyl-sn-glycerol 3-phosphate <=> PPi + CDP-1,2-dihexadecanoylglycerol | cytosol_0 | 2.7.7.41 | fig_FEK30_RS08490 | -
rxn03406_c0: Undecaprenyl-diphospho-N-acetylmuramoyl-(N-acetylglucosamine)- | ATP + NH3 + Undecaprenyl-diphospho-N-acetylmuramoyl-(N-acetylglucosamine)-L-alanyl-D-glutamyl-L-lysyl-D-alanyl-D-alanine => ADP + Phosphate + H+ + Undecaprenyl-diphospho-N-acetylmuramoyl-(N-acetylglucosamine)-L-alanyl-D-glutaminyl-L-lysyl-D-alanyl-D-alanine | cytosol_0 | 6.3.1.2 | fig_FEK30_RS05300 | -
rxn05256_c0: AMP sulfite thioredoxin disulfide oxidoreductaseadenosine 5 phosphosulfate forming | APS + trdrd => AMP + Sulfite + trdox | cytosol_0 | 1.8.4.10 | fig_FEK30_RS11720 | -